Methionine and cysteine metabolism in Staphylococcus aureus subsp aureus MSSA476
Subsystem of AGORA2 Staphylococcus aureus subsp aureus MSSA476, a genome-scale metabolic model of Staphylococcus aureus subsp aureus MSSA476, version 2.01. It holds 19 reactions and 20 genes.

reaction | equation | compartment | EC | gene rule | PMID
5MTHCYST: Methyltransferase | 5 Methyltetrahydropteroyltri L glutamate + S-Adenosyl-L-homocysteine + proton <-> S-Adenosyl-L-methionine + Tetrahydropteroyltri L glutamate | cytosol | 2.1.1.- | SAS_RS01720 | -
AHCYSNS_r: S-adenosylhomocysteine nucleosidase reversible | S-Adenosyl-L-homocysteine + Water <-> Adenine + S-Ribosyl-L-homocysteine | cytosol | 3.2.2.9 | SAS_RS08150 and SAS_RS08150 | -
RHCCE: S-ribosylhomocysteine cleavage enzyme | S-Ribosyl-L-homocysteine -> 4,5-dihydroxy-2,3-pentanedione + L-homocysteine | cytosol | 4.4.1.21 | SAS_RS11070 | -
CYSTS: Cystathionine Beta-Synthase | L-homocysteine + L-serine -> L-cystathionine + Water | cytosol | 4.2.1.22 | 282459.5.437_8.peg or 282459.5.491_5.peg | -
CYSTGL: Cystathionine G-Lyase | L-cystathionine + Water -> 2-Oxobutanoate + L-cysteine + Ammonium | cytosol | 4.4.1.1 | SAS_RS02170 | -
SHSL4r: O-succinylhomoserine lyase (elimination), reversible | Water + O-Succinyl-L-homoserine <-> 2-Oxobutanoate + proton + Ammonium + Succinate | cytosol | 4.2.99.9 | SAS_RS01735 | -
SHSL1r: O-succinylhomoserine lyase reversible | L-cysteine + O-Succinyl-L-homoserine <-> L-cystathionine + proton + Succinate | cytosol | 4.2.99.9 | SAS_RS01735 | -
CYSTL: cystathionine b-lyase | L-cystathionine + Water -> L-homocysteine + Ammonium + Pyruvate | cytosol | 4.4.1.8 | SAS_RS01730 | -
METS: Methionine Synthase | 5-Methyltetrahydrofolate + L-homocysteine -> proton + L-methionine + 5,6,7,8-Tetrahydrofolate | cytosol | 2.1.1.13 | - | -
METAT: Methionine Adenosyltransferase | ATP + Water + L-methionine -> S-Adenosyl-L-methionine + hydrogenphosphate + Diphosphate | cytosol | 2.5.1.6 | SAS_RS09105 | -
METSOXR1r: L-methionine-S-oxide reductase, reversible | L-Methionine Sulfoxide + Reduced thioredoxin <-> Water + L-methionine + Oxidized thioredoxin | cytosol | 1.8.4.13, 1.8.4.14 | SAS_RS13870 or SAS_RS07250 | -
CYSS3r: cysteine synthase (Thiosulfate) | O-Acetyl-L-serine + Reduced thioredoxin + thiosulfate(2-) <-> Acetate + L-cysteine + proton + Sulfite + Oxidized thioredoxin | cytosol | 2.5.1.47 | SAS_RS00445 or SAS_RS02480 | -
CYSDS: Cysteine Desulfhydrase | L-cysteine + Water -> Hydrogen sulfide + Ammonium + Pyruvate | cytosol | 4.4.1.1 | SAS_RS02170 or SAS_RS01730 | -
CYSS: cysteine synthase | O-Acetyl-L-serine + Hydrogen sulfide -> Acetate + L-cysteine + proton | cytosol | 2.5.1.47 | 282459.5.437_8.peg or 282459.5.491_5.peg | -
METB1: O-Acetyl-L-homoserine succinate-lyase (adding cysteine) | O-Acetyl-L-homoserine + L-cysteine -> Acetate + L-cystathionine + proton | cytosol | 2.5.1.48 | 282459.5.352.peg | -
MTHPTGHM: 5 methyltetrahydropteroyltriglutamate homocysteine S methyltransferase | 5 Methyltetrahydropteroyltri L glutamate + L-homocysteine -> L-methionine + Tetrahydropteroyltri L glutamate | cytosol | 2.1.1.14 | 282459.5.349_18.peg | -
HSERTA: homoserine O-trans-acetylase | Acetyl-CoA + L-homoserine <-> O-Acetyl-L-homoserine + Coenzyme A | cytosol | 2.3.1.31 | 282459.5.12.peg | -
SERATi: Serine acetyltransferase (EC 2.3.1.30) | Acetyl-CoA + L-serine -> O-Acetyl-L-serine + Coenzyme A | cytosol | 2.3.1.30 | 282459.5.1389_3.peg or 282459.5.508_1.peg | -
r0060: L-Serine Ammonia-Lyase Ec:4.3.1.17 | L-serine -> Ammonium + Pyruvate | cytosol | 4.3.1.17 | SAS_RS13155 and SAS_RS13160 | -